Carbon fixation in photosynthetic organisms - Mycobacterium intracellulare ATCC 13950
KEGG pathway mia00710
Organism: Mycobacterium intracellulare ATCC 13950 (Prokaryotes > Bacteria > Actinomycetota > Mycobacterium)
Genes are placed on KEGG's reference pathway by orthology. The organism may not use every step.
Class: Metabolism > Energy metabolism

CAM (Crassulacean acid metabolism), dark (module M00168, complete in this genome):
1. Phosphoenolpyruvate + CO2 => Oxaloacetate. Orthophosphate + Oxaloacetate <=> H2O + Phosphoenolpyruvate + CO2 (R00345, EC 4.1.1.31). Catalysed by phosphoenolpyruvate carboxylase: OCU_31780.
2. Oxaloacetate => (S)-Malate. (S)-Malate + NAD+ <=> Oxaloacetate + NADH + H+ (R00342, EC 1.1.1.37). Catalysed by malate dehydrogenase: OCU_12850.

Reductive pentose phosphate cycle (Calvin cycle) (module M00165, partly present):
1. CO2 + D-Ribulose 1,5-bisphosphate => 3-Phospho-D-glycerate. Reaction R00024. No gene is listed for this step.
2. 3-Phospho-D-glycerate => 3-Phospho-D-glyceroyl phosphate. ATP + 3-Phospho-D-glycerate <=> ADP + 3-Phospho-D-glyceroyl phosphate (R01512, EC 2.7.2.3). Catalysed by phosphoglycerate kinase: OCU_31810.
3. 3-Phospho-D-glyceroyl phosphate => D-Glyceraldehyde 3-phosphate. D-Glyceraldehyde 3-phosphate + Orthophosphate + NAD+ <=> 3-Phospho-D-glyceroyl phosphate + NADH + H+ (R01061, EC 1.2.1.12). Catalysed by glyceraldehyde 3-phosphate dehydrogenase (phosphorylating): OCU_31820.
4. D-Glyceraldehyde 3-phosphate <=> Glycerone phosphate (R01015, EC 5.3.1.1). Catalysed by triosephosphate isomerase (TIM): OCU_31800.
5. D-Glyceraldehyde 3-phosphate + Glycerone phosphate => D-Fructose 1,6-bisphosphate. D-Fructose 1,6-bisphosphate <=> Glycerone phosphate + D-Glyceraldehyde 3-phosphate (R01068, EC 4.1.2.13). Catalysed by fructose-bisphosphate aldolase, class I: OCU_51030; fructose-bisphosphate aldolase, class II: OCU_46680.
6. D-Fructose 1,6-bisphosphate => D-Fructose 6-phosphate. D-Fructose 1,6-bisphosphate + H2O <=> D-Fructose 6-phosphate + Orthophosphate (R00762, EC 3.1.3.11). Catalysed by fructose-1,6-bisphosphatase II: OCU_11260.
7. D-Fructose 6-phosphate + D-Glyceraldehyde 3-phosphate <=> D-Erythrose 4-phosphate + D-Xylulose 5-phosphate (R01067, EC 2.2.1.1). Catalysed by transketolase: OCU_31700.
8. D-Erythrose 4-phosphate + Glycerone phosphate => Sedoheptulose 1,7-bisphosphate. Sedoheptulose 1,7-bisphosphate <=> Glycerone phosphate + D-Erythrose 4-phosphate (R01829, EC 4.1.2.13). Catalysed by fructose-bisphosphate aldolase, class I: OCU_51030; fructose-bisphosphate aldolase, class II: OCU_46680.
9. From the product of step 7: D-Erythrose 4-phosphate + D-Fructose 6-phosphate => Sedoheptulose 7-phosphate + D-Glyceraldehyde 3-phosphate. Sedoheptulose 7-phosphate + D-Glyceraldehyde 3-phosphate <=> D-Erythrose 4-phosphate + D-Fructose 6-phosphate (R08575, EC 2.2.1.2). Catalysed by transaldolase: OCU_31710.
10. From the product of step 8: Sedoheptulose 1,7-bisphosphate => Sedoheptulose 7-phosphate. Reaction R01845. No gene is listed for this step.
11. Sedoheptulose 7-phosphate + D-Glyceraldehyde 3-phosphate <=> D-Ribose 5-phosphate + D-Xylulose 5-phosphate (R01641, EC 2.2.1.1). Catalysed by transketolase: OCU_31700.
12. D-Ribose 5-phosphate <=> D-Ribulose 5-phosphate (R01056, EC 5.3.1.6). Catalysed by ribose 5-phosphate isomerase B: OCU_17870.
13. From the product of step 11: D-Xylulose 5-phosphate => D-Ribulose 5-phosphate. D-Ribulose 5-phosphate <=> D-Xylulose 5-phosphate (R01529, EC 5.1.3.1). Catalysed by ribulose-phosphate 3-epimerase: OCU_32090.
14. D-Ribulose 5-phosphate => D-Ribulose 1,5-bisphosphate. Reaction R01523. No gene is listed for this step.

Further reactions:
- Pyruvate => Phosphoenolpyruvate. ATP + Pyruvate + Orthophosphate <=> AMP + Phosphoenolpyruvate + Diphosphate (R00206, EC 2.7.9.1). Catalysed by pyruvate, orthophosphate dikinase: OCU_11570.

Modules complete in this genome:
- CAM (Crassulacean acid metabolism), dark (M00168)
